One subsystem of 2014_09_16_model (marichards/methanococcus), a genome-scale metabolic model of an organism or community that the file does not name: 3 reactions and 3 genes.
The model file names no subsystems; reactions are grouped by the subsystem or pathway that their identifiers have in BiGG, VMH, KEGG or MetaCyc, so a group may be only a fragment of its pathway.

reaction | equation | compartment | EC | gene rule | PMID
ATP:pyruvate,water phosphotransferase | H2O + ATP + Pyruvate => H + Phosphate + Phosphoenolpyruvate + AMP | cytosol | 2.7.9.2 | mmp1094 | -
Acetyl-CoA:formate C-acetyltransferase | CoA + Pyruvate => Acetyl-CoA + Formate | cytosol | 2.3.1.54 | mmp0580 | -
(S)-Malate:NADP+ oxidoreductase | NADP + L-Malate <=> H + NADPH + Oxaloacetate | cytosol | 1.1.1.299, 1.1.1.82 | mmp0645 | -

Subsystem: Pyruvate metabolism